Alternate Carbon Metabolism in an organism or community that the file does not name
Subsystem of iGC535 (cristalzucsd/Nitrosomonaseuropaea), a genome-scale metabolic model of an organism or community that the file does not name. It holds 19 reactions and 19 genes.
The model file names no subsystems; reactions are grouped by the subsystem or pathway that their identifiers have in BiGG, VMH, KEGG or MetaCyc, so a group may be only a fragment of its pathway.

1. Lacaldehyde reductase (S-propane-1,2-diol forming), EC 1.1.1.77
   H+ + L-Lactaldehyde + NADH <-> (S)-Propane-1,2-diol + NAD+  (cytosol)
   Genes: ALW85_RS03255

2. Tartronate semialdehyde reductase, EC 1.1.1, 1.1.1.60
   2-Hydroxy-3-oxopropanoate + H+ + NADH <-> (R)-Glycerate + NAD+  (cytosol)
   Genes: ALW85_RS03535

3. UDPglucose 4-epimerase, EC 5.1.3.2
   UDPglucose <-> UDPgalactose  (cytosol)
   Genes: ALW85_RS02645 and ALW85_RS03550

4. Aldehyde dehydrogenase (acetaldehyde, NADP), EC 1.2.1.-, 1.2.1.4, 1.2.1.5
   Acetaldehyde + H2O + NADP+ -> Acetate + 2 H+ + NADPH  (cytosol)
   Genes: ALW85_RS10410

5. Glycerol-2-phosphate phosphatase, EC 3.1.3.19
   Glycerol 2-phosphate + H2O -> Glycerol + Phosphate  (cytosol)
   Genes: ALW85_RS10165

6. Glycerol kinase, EC 2.7.1.30
   ATP + Glycerol -> ADP + Glycerol 3-phosphate + H+  (cytosol)
   Genes: ALW85_RS01085

7. Glycerol-3-phosphate dehydrogenase (NADP), EC 1.1.1.94
   Glycerol 3-phosphate + NADP+ <-> Dihydroxyacetone phosphate + H+ + NADPH  (cytosol)
   Genes: ALW85_RS08910

8. Alcohol dehydrogenase (glycerol), EC 1.1.1.21, 1.1.1.72
   D-Glyceraldehyde + H+ + NADH <-> Glycerol + NAD+  (cytosol)
   Genes: ALW85_RS04745

9. Lacaldehyde reductase (S-propane-1,2-diol forming)
   H+ + L-Lactaldehyde + NADPH -> (S)-Propane-1,2-diol + NADP+  (cytosol)
   Genes: ALW85_RS04295

10. 3-oxo-5,6-dehydrosuberyl-CoA thiolase, EC 2.3.1.223
   3-oxo-5,6-dehydrosuberyl-CoA + CoA -> 2,3-dehydroadipyl-CoA + Acetyl-CoA  (cytosol)
   Genes: ALW85_RS11820

11. Propane-1,2-diol:NADP+ 1-oxidoreductase, EC 1.1.1
   H+ + D-Lactaldehyde + NADPH -> (R)-Propane-1,2-diol + NADP+  (cytosol)
   Genes: ALW85_RS04295

12. Mannose-6-phosphate isomerase, EC 5.3.1.8
   D-Mannose 6-phosphate <-> D-Fructose 6-phosphate  (cytosol)
   Genes: ALW85_RS11755

13. Phosphoglycolate phosphatase, EC 3.1.3.18
   2-Phosphoglycolate + H2O -> Glycolate + Phosphate  (cytosol)
   Genes: ALW85_RS11220

14. Glycolate oxidase
   Glycolate + Menaquinone 8 -> Glyoxylate + Menaquinol 8  (cytosol)
   Genes: ALW85_RS03525 and ALW85_RS03520 and ALW85_RS03530

15. Glycolate oxidase
   2-Demethylmenaquinone 8 + Glycolate -> 2-Demethylmenaquinol 8 + Glyoxylate  (cytosol)
   Genes: ALW85_RS03525 and ALW85_RS03530 and ALW85_RS03520

16. Phosphopentomutase, EC 5.4.2, 5.4.2.2, 5.4.2.7
   Alpha-D-Ribose 1-phosphate <-> Alpha-D-Ribose 5-phosphate  (cytosol)

17. Propionate kinase, EC 2.7.2.15
   ADP + Propanoyl phosphate <-> ATP + Propionate (n-C3:0)  (cytosol)
   Genes: ALW85_RS11140

18. Acetate-CoA ligase (ADP-forming), EC 6.2.1.13
   ATP + CoA + Propionate (n-C3:0) -> ADP + Phosphate + Propanoyl-CoA  (cytosol)
   Genes: ALW85_RS12210

19. Phosphate acetyltransferase, EC 2.3.1.222, 2.3.1.8
   Phosphate + Propanoyl-CoA -> CoA + Propanoyl phosphate  (cytosol)
   Genes: ALW85_RS01575